One subsystem of AGORA2 Escherichia coli KTE88, a genome-scale metabolic model of Escherichia coli KTE88, version 2.01: 3 reactions and 3 genes.

reaction | equation | compartment | EC | gene rule | PMID
NADH:hydroxylamine oxidoreductase | H2O + NAD+ + Ammonium ⇌ 2 H+ + Hydroxylamine + NADH | cytosol | - | WP_000458845.1 or WGS_RS19500 | -
nitric oxide dioxygenase | NADH + 2 Nitric oxide + 2 O2 → H+ + NAD+ + 2 Nitrate | cytosol | 1.14.12.17 | 1169366.3.2418_88.peg | -
nitric oxide dioxygenase | NADPH + 2 Nitric oxide + 2 O2 → H+ + NADP+ + 2 Nitrate | cytosol | 1.14.12.17 | 1169366.3.2418_88.peg | -

Subsystem: Nitrogen metabolism